Folate metabolism in an organism or community that the file does not name
Subsystem of S. cerevisiae genome-scale model (desmondlun/MOST), a genome-scale metabolic model of an organism or community that the file does not name. It holds 18 reactions.

1. Aminodeoxychorismate synthase (ABZ1), EC 2.6.1.85
   chorismate + L-glutamine => 4-amino-4-deoxychorismate + L-glutamate  (cytosol)

2. Aminodeoxychorismate lyase (U88_), EC 4.-.-.-
   4-amino-4-deoxychorismate => 4-aminobenzoate + pyruvate  (cytosol)

3. Dihydropteroate synthase (FOL1_3), EC 2.5.1.15
   (2-amino-4-hydroxy-7,8-dihydropteridin-6-yl)methyl trihydrogen diphosphate + 4-aminobenzoate => dihydropteroate + diphosphate  (cytosol)

4. Dihydrofolate synthase (U89_), EC 6.3.2.12
   ATP + dihydropteroate + L-glutamate => ADP + dihydrofolate + phosphate  (cytosol)

5. Dihydrofolate reductase (DFR1_2), EC 1.5.1.3
   dihydrofolate + NADPH => NADP(+) + tetrahydrofolate  (cytosol)

6. Folylpolyglutamate synthase (FOL3), EC 6.3.2.17
   ATP + L-glutamate + tetrahydrofolate <=> ADP + phosphate + tetrahydrofolyl-(Glu)n  (cytosol)

7. Folylpolyglutamate synthase (MET7), EC 6.3.2.17
   ATP + L-glutamate + tetrahydrofolate <=> ADP + phosphate + tetrahydrofolyl-(Glu)n  (cytosol)

8. Probable folylpolyglutamate synthase (RMA1), EC 6.3.2.17
   ATP + L-glutamate + tetrahydrofolate <=> ADP + phosphate + tetrahydrofolyl-(Glu)n  (cytosol)

9. Dihydropteroate synthase (FOL1_4), EC 2.5.1.15
   2-amino-6-(hydroxymethyl)-7,8-dihydropteridin-4-ol + 4-aminobenzoate => dihydropteroate  (cytosol)

10. Dihydrofolate reductase (DFR1_1), EC 1.5.1.3
   dihydrofolate + NADPH => NADP(+) + tetrahydrofolate  (mitochondria)

11. GTP cyclohydrolase 1 (FOL2), EC 3.5.4.16
   GTP => 7,8-dihydroneopterin 3'-triphosphate + formate  (cytosol)

12. Alkaline phosphatase (PHO8), EC 3.1.3.1
   7,8-dihydroneopterin 3'-triphosphate => 7,8-dihydroneopterin + 3 phosphate  (cytosol)

13. Dihydroneopterin aldolase (FOL1_1), EC 4.1.2.25
   7,8-dihydroneopterin => 2-amino-6-(hydroxymethyl)-7,8-dihydropteridin-4-ol + glycolaldehyde  (cytosol)

14. 2-amino-4-hydroxy-6-hydroxymethyldihydropteridine pyrophosphokinase (FOL1_2), EC 2.7.6.3
   2-amino-6-(hydroxymethyl)-7,8-dihydropteridin-4-ol + ATP => (2-amino-4-hydroxy-7,8-dihydropteridin-6-yl)methyl trihydrogen diphosphate + AMP  (cytosol)

15. Dihydroneopterin triphosphate pyrophosphorylase (U87_), EC 3.6.1.-
   7,8-dihydroneopterin 3'-triphosphate => 7,8-dihydroneopterin 3'-phosphate + diphosphate  (cytosol)

16. ATPase GET3 (YDL100C), EC 3.6.3.16
   7,8-dihydroneopterin 3'-phosphate => 7,8-dihydroneopterin + phosphate  (cytosol)

17. 5-formyltetrahydrofolate cyclo-ligase (U90_), EC 6.3.3.2
   10-formyltetrahydrofolate + ATP => 5-methyltetrahydrofolate + ADP + phosphate  (mitochondria)

18. 5-formyltetrahydrofolate cyclo-ligase (U91_), EC 6.3.3.2
   10-formyltetrahydrofolate + ATP => 5-methyltetrahydrofolate + ADP + phosphate  (cytosol)